One subsystem of Path2Models BMID000000142091, a genome-scale metabolic model of Natronobacterium gregoryi (strain ATCC 43098 / CCM 3738 / NCIMB 2189 / SP2): 10 reactions and 6 genes.
The model assigns no subsystems; reactions are grouped by the KEGG pathway of their KEGG reaction, so a group may be only a fragment of its pathway. Arrows are two-way because the pipeline did not curate directions.

- H(+) + 3-Oxostearoyl-[acp] + NADPH ⇌ 3-Hydroxyoctadecanoyl-[acp] + NADP(+) in the intracellular. R07763 (EC 1.1.1.100), encoded by NATGR_RS01775 or NATGR_RS02045 or NATGR_RS15855.
- H(+) + 3-oxopalmitoyl-[acyl-carrier protein] + NADPH ⇌ (3R)-3-Hydroxypalmitoyl-[acyl-carrier protein] + NADP(+) in the intracellular. (3R)-3-Hydroxypalmitoyl-[acyl-carrier-protein]:NADP+ oxidoreductase (EC 1.1.1.100, 2.3.1.85, 2.3.1.86), encoded by NATGR_RS01775 or NATGR_RS02045 or NATGR_RS15855.
- H(+) + 3-Oxotetradecanoyl-[acp] + NADPH ⇌ (3R)-3-Hydroxytetradecanoyl-[acyl-carrier protein] + NADP(+) in the intracellular. (3R)-3-Hydroxytetradecanoyl-[acyl-carrier-protein]:NADP+ oxidoreductase (EC 1.1.1.100, 2.3.1.85, 2.3.1.86), encoded by NATGR_RS01775 or NATGR_RS02045 or NATGR_RS15855.
- H(+) + 3-Oxododecanoyl-[acp] + NADPH ⇌ (R)-3-Hydroxydodecanoyl-[acp] + NADP(+) in the intracellular. (3R)-3-Hydroxydodecanoyl-[acyl-carrier-protein]:NADP+ oxidoreductase (EC 1.1.1.100, 2.3.1.85, 2.3.1.86), encoded by NATGR_RS01775 or NATGR_RS02045 or NATGR_RS15855.
- H(+) + 3-Oxodecanoyl-[acp] + NADPH ⇌ (3R)-3-Hydroxydecanoyl-[acyl-carrier protein] + NADP(+) in the intracellular. (3R)-3-Hydroxydecanoyl-[acyl-carrier-protein]:NADP+ oxidoreductase (EC 1.1.1.100, 2.3.1.85, 2.3.1.86), encoded by NATGR_RS01775 or NATGR_RS02045 or NATGR_RS15855.
- H(+) + 3-Oxooctanoyl-[acp] + NADPH ⇌ (3R)-3-Hydroxyoctanoyl-[acyl-carrier protein] + NADP(+) in the intracellular. (3R)-3-Hydroxyoctanoyl-[acyl-carrier-protein]:NADP+ oxidoreductase (EC 1.1.1.100, 2.3.1.85, 2.3.1.86), encoded by NATGR_RS01775 or NATGR_RS02045 or NATGR_RS15855.
- H(+) + 3-Oxohexanoyl-[acp] + NADPH ⇌ (R)-3-Hydroxyhexanoyl-[acp] + NADP(+) in the intracellular. (3R)-3-Hydroxyhexanoyl-[acyl-carrier-protein]:NADP+ oxidoreductase (EC 1.1.1.100, 2.3.1.85, 2.3.1.86), encoded by NATGR_RS01775 or NATGR_RS02045 or NATGR_RS15855.
- H(+) + acetoacetyl-[acyl-carrier protein] + NADPH ⇌ NADP(+) + (3R)-3-Hydroxybutanoyl-[acyl-carrier protein] in the intracellular. (3R)-3-Hydroxybutanoyl-[acyl-carrier protein]:NADP+ oxidoreductase (EC 1.1.1.100, 2.3.1.85, 2.3.1.86), encoded by NATGR_RS01775 or NATGR_RS02045 or NATGR_RS15855.
- diphosphate(3-) + AMP + palmitoyl-CoA ⇌ palmitate + CoA + ATP in the intracellular. Palmitate:CoA ligase (AMP-forming) (EC 6.2.1.12, 6.2.1.3), encoded by NATGR_RS05955 or NATGR_RS05960.
- H(+) + malonyl-CoA(5-) + ADP + phosphate ⇌ acetyl-CoA(4-) + ATP + bicarbonate in the intracellular. Acetyl-CoA:carbon-dioxide ligase (ADP-forming) (EC 6.4.1.2), encoded by NATGR_RS02880.

Subsystem: Fatty acid biosynthesis